680.0 (lanl/friendlyNets): Alanine, aspartate and glutamate metabolism
Organism: Vibrio campbellii
22 reactions and 33 genes.
The model file names no subsystems; reactions are grouped by the subsystem or pathway that their identifiers have in BiGG, VMH, KEGG or MetaCyc, so a group may be only a fragment of its pathway.

- H2O + 2 ATP + CO2 + NH3 -> Carbamoylphosphate + 2 ADP + Phosphate + 3 H+ in the cytosol. Carbon-dioxide:ammonia ligase (ADP-forming,carbamate-phosphorylating) (EC 6.3.4.16, 6.3.4.16-), encoded by C1N50_RS02820 [WP_005531665.1].
- 2 H2O + NADP + 1-Pyrroline-5-carboxylate <-> NADPH + L-Glutamate + H+ in the cytosol. (S)-1-pyrroline-5-carboxylate:NADP+ oxidoreductase (EC 1.5.1.12), encoded by WP_077262614.1.
- 2-Oxoglutarate + L-Alanine <-> Pyruvate + L-Glutamate in the cytosol. L-Alanine:2-oxoglutarate aminotransferase (EC 2.6.1.2), encoded by C1N50_RS11770 [WP_029788618.1].
- Glyoxalate + L-Alanine <-> Pyruvate + Glycine in the cytosol. L-Alanine:glyoxylate aminotransferase (EC 2.6.1.44), encoded by WP_077262147.1.
- H2O + NAD + L-Alanine <-> NADH + NH3 + Pyruvate + H+ in the cytosol. L-Alanine:NAD+ oxidoreductase (deaminating) (EC 1.4.1.1), encoded by ald [WP_012127601.1].
- Pyruvate + GABA -> L-Alanine + 4-Oxobutanoate in the cytosol. 4-aminobutyrate transaminase (pyruvate dependent) (EC 2.6.1.-, 2.6.1.19, 2.6.1.96), no gene assigned.
- NADP + 4-Oxobutanoate + H2O -> NADPH + Succinate + 2 H+ in the cytosol. Succinate-semialdehyde:NADP+ oxidoreductase (EC 1.2.1.16, 1.2.1.79), encoded by WP_077262173.1.
- GABA + 2-Oxoglutarate <-> L-Glutamate + 4-Oxobutanoate in the cytosol. 4-Aminobutanoate:2-oxoglutarate aminotransferase (EC 2.6.1.19), encoded by WP_077263062.1.
- L-Glutamine + D-fructose-6-phosphate <-> L-Glutamate + D-Glucosamine phosphate in the cytosol. L-glutamine:D-fructose-6-phosphate isomerase (deaminating) (EC 2.6.1.16), encoded by WP_077261926.1.
- H2O + NAD + L-Glutamate <-> NADH + NH3 + 2-Oxoglutarate + H+ in the cytosol. L-Glutamate:NAD+ oxidoreductase (deaminating) (EC 1.4.1.2, 1.4.1.3, 1.4.1.4), encoded by WP_077261438.1.
- H2O + NADP + L-Glutamate <-> NADPH + NH3 + 2-Oxoglutarate + H+ in the cytosol. L-Glutamate:NADP+ oxidoreductase (deaminating) (EC 1.4.1.3, 1.4.1.4), encoded by WP_077263019.1 or WP_077262899.1 or WP_005425388.1 or WP_077261899.1 or WP_077262070.1 or C1N50_RS10780 [WP_043882966.1] or WP_005528667.1 or WP_077261898.1.
- 2-Oxoglutarate + L-Aspartate <-> L-Glutamate + Oxaloacetate in the cytosol. L-Aspartate:2-oxoglutarate aminotransferase (EC 2.6.1.1), encoded by C1N50_RS06375 [WP_005429727.1] or WP_077263081.1 or WP_050911108.1.
- ATP + NH3 + L-Glutamate -> ADP + Phosphate + L-Glutamine + H+ in the cytosol. L-Glutamate:ammonia ligase (ADP-forming) (EC 6.3.1.2), encoded by glnA [WP_005529054.1].
- L-Glutamine + H2O + ATP + L-Aspartate -> L-Asparagine + PPi + AMP + L-Glutamate + 2 H+ in the cytosol. L-aspartate:L-glutamine amido-ligase (AMP-forming) (EC 6.3.5.4), encoded by asnB [WP_005425432.1].
- L-Glutamate + H+ -> CO2 + GABA in the cytosol. L-glutamate 1-carboxy-lyase (4-aminobutanoate-forming) (EC 4.1.1.15), encoded by WP_077262355.1 or WP_077261607.1.
- NADP + 2 L-Glutamate <-> NADPH + 2-Oxoglutarate + L-Glutamine + H+ in the cytosol. L-Glutamate:NADP+ oxidoreductase (transaminating) (EC 1.4.1.13), encoded by (WP_005528667.1 or WP_077261898.1) and (WP_077263019.1 or WP_077262899.1 or WP_005425388.1 or WP_077261899.1 or WP_077262070.1 or C1N50_RS10780 [WP_043882966.1]).
- H2O + L-Glutamine -> NH3 + L-Glutamate in the cytosol. L-Glutamine amidohydrolase (EC 3.5.1.2, 3.5.1.38, 6.3.5.4), encoded by WP_005425799.1 or carB [WP_005436162.1] or WP_077261904.1.
- H2O + L-Asparagine -> NH3 + L-Aspartate in the cytosol. L-Asparagine amidohydrolase (EC 3.5.1.1, 3.5.1.38), encoded by WP_077262828.1 or WP_045369403.1.
- O2 + H2O + L-Aspartate -> NH3 + H2O2 + Oxaloacetate in the cytosol. L-Aspartic acid:oxygen oxidoreductase (deaminating) (EC 1.4.3.16, 1.4.3.2), encoded by nadB [WP_009707603.1].
- ATP + L-Aspartate + Citrulline -> PPi + AMP + 2 H+ + L-Argininosuccinate in the cytosol. L-Citrulline:L-aspartate ligase (AMP-forming) (EC 6.3.4.5), encoded by WP_005432709.1.
- L-Argininosuccinate <-> L-Arginine + Fumarate in the cytosol. 2-(Nomega-L-arginino)succinate arginine-lyase (fumarate-forming) (EC 4.3.2.1), encoded by argH [WP_005432701.1].
- L-Aspartate <-> NH3 + Fumarate in the cytosol. L-Aspartate ammonia-lyase (EC 3.5.1.38, 4.3.1.1), encoded by aspA [WP_005428778.1].